Lactobacillus jensenii 115-3-CHN (Tjmoutinho/Lactobacillus), a genome-scale metabolic model of Lactobacillus jensenii: subsystems with one or two reactions
The model file names no subsystems; reactions are grouped by the subsystem or pathway that their identifiers have in BiGG, VMH, KEGG or MetaCyc, so a group may be only a fragment of its pathway.

Methane metabolism
- ATP + D-fructose-6-phosphate <=> ADP + H+ + D-fructose-1,6-bisphosphate in the cytosol. ATP:D-fructose-6-phosphate 1-phosphotransferase (EC 2.7.1.11), encoded by 575605_._3_._peg_._726 or (575605_._3_._peg_._1145 or 575605_._3_._peg_._1146).
- D-fructose-1,6-bisphosphate <=> Glycerone-phosphate + Glyceraldehyde3-phosphate in the cytosol. D-fructose-1,6-bisphosphate D-glyceraldehyde-3-phosphate-lyase (glycerone-phosphate-forming) (EC 4.1.2.13), encoded by 575605_._3_._peg_._1324.

(aminomethyl)phosphonate degradation
- H2O + PPi => 2 Phosphate + H+ in the cytosol. diphosphate phosphohydrolase (EC 3.6.1.1), encoded by 575605_._3_._peg_._49.

Vitamin B6 metabolism
- H2O + NAD + D-Erythrose4-phosphate => NADH + 2 H+ + 4-Phosphoerythronate in the cytosol. D-erythrose 4-phosphate:NAD+ oxidoreductase (EC 1.2.1.72), encoded by 575605_._3_._peg_._434.
- L-Glutamine + Glyceraldehyde3-phosphate + D-Ribulose5-phosphate => 3 H2O + Phosphate + Pyridoxal phosphate + L-Glutamate + H+ in the cytosol. Pyridoxal 5-phosphate synthase, no gene assigned.

beta-Alanine metabolism
- H2O + N-Acetyl-beta-alanine <=> Acetate + beta-Alanine in the cytosol. N-Acetyl-beta-alanine amidohydrolase (EC 3.5.1.21), encoded by 575605_._3_._peg_._1457.

Phosphonate and phosphinate metabolism
- CTP + Ciliatine <=> PPi + H+ + CMPciliatine in the cytosol. CTP:ethanolamine-phosphate cytidylyltransferase (EC 2.7.7.14), encoded by 575605_._3_._peg_._562.

pyruvate fermentation to opines
- H2O + NAD + beta-Alanopine <=> NADH + Pyruvate + H+ + beta-Alanine in the cytosol. N-(D-1-carboxyethyl)-beta-alanine:NAD+ oxidoreductase (beta-alanine-forming) (EC 1.5.1.26), encoded by 575605_._3_._peg_._219.

Phenylalanine metabolism
- NAD + CoA + Acetaldehyde <=> NADH + Acetyl-CoA + H+ in the cytosol. acetaldehyde:NAD+ oxidoreductase (CoA-acetylating) (EC 1.2.1.10), encoded by 575605_._3_._peg_._557 or 575605_._3_._peg_._558 or 575605_._3_._peg_._559.
- NAD + 4 H+ + (3S)-3-Hydroxyadipyl-CoA <=> NADH + 3-Oxoadipyl-CoA in the cytosol. (S)-3-hydroxyacyl-CoA:NAD+ oxidoreductase (EC 1.1.1.157, 1.1.1.35), encoded by 575605_._3_._peg_._1308 or 575605_._3_._peg_._1308.

poly(ribitol phosphate) wall teichoic acid biosynthesis I (B. subtilis)
- UDP-N-acetyl-D-mannosamine + Undecaprenyl diphospho N-acetyl-glucosamine <=> UDP + N-Acetyl-beta-D-mannosaminyl-1,4-N-acetyl-D- glucosaminyldiphosphoundecaprenol in the cytosol. UDP-N-acetyl-D-mannosamine:N-acetyl-beta-D-glucosaminyldiphosphoundecaprenol beta-1,4-N-acetylmannosaminyltransferase (EC 2.4.1.187), encoded by 575605_._3_._peg_._1216.

Steroid biosynthesis
- S-Adenosyl-L-methionine + Cycloartenol <=> S-Adenosyl-homocysteine + H+ + 24-Methylenecycloartanol in the cytosol. rxn07312 (EC 2.1.1.41), encoded by 575605_._3_._peg_._220.
- S-Adenosyl-L-methionine + Zymosterol <=> S-Adenosyl-homocysteine + H+ + Fecosterol in the cytosol. S-Adenosyl-L-methionine:zymosterol C-methyltransferase (EC 2.1.1.41), encoded by 575605_._3_._peg_._220.

Sphingolipid metabolism
- H2O + Sphingomyelin <=> H+ + Ceramide + Phosphocholine in the cytosol. Sphingomyelin cholinephosphohydrolase (EC 3.1.4.12), encoded by 575605_._3_._peg_._721.

fructan biosynthesis
- 2 Sucrose <=> D-Glucose + 1F-beta-D-Fructosylsucrose in the cytosol. sucrose:sucrose 1'-beta-D-fructosyltransferase (EC 2.4.1.99), encoded by 575605_._3_._peg_._1219.

glycerol degradation I
- Glycerol [cytosol] <=> Glycerol [extracellular]. glycerol transport in/out via diffusion reversible, encoded by 575605_._3_._peg_._1095 or 575605_._3_._peg_._799.

citrate lyase activation
- ATP + Dephospho-CoA <=> Adenine + 2'-(5''-triphosphoribosyl)-3'-dephospho-CoA in the cytosol. ATP:3'-dephospho-CoA 5-triphosphoribosyltransferase (EC 2.4.2.52, 2.7.8.25), encoded by 575605_._3_._peg_._619.

Clavulanic acid biosynthesis
- L-Arginine + Glyceraldehyde3-phosphate <=> Phosphate + H+ + L-N2-(2-Carboxyethyl)arginine in the cytosol. rxn03762 (EC 2.5.1.66), encoded by 575605_._3_._peg_._967.

Carbon fixation in photosynthetic organisms
- Sedoheptulose 1,7-bisphosphate <=> Glycerone-phosphate + D-Erythrose4-phosphate in the cytosol. Sedoheptulose 1,7-bisphosphate D-glyceraldehyde-3-phosphate-lyase (EC 4.1.2.-, 4.1.2.13), encoded by 575605_._3_._peg_._1324.
- Phosphate + D-fructose-6-phosphate => H2O + Acetylphosphate + D-Erythrose4-phosphate in the cytosol. D-fructose-6-phosphate D-erythrose-4-phosphate-lyase (adding phosphate; acetyl-phosphate-forming) (EC 4.1.2.22), encoded by 575605_._3_._peg_._528.

acetyl-CoA fermentation to butanoate II
- NADP + 3-Hydroxybutanoyl-CoA <=> NADPH + 2 H+ + Acetoacetyl-CoA in the cytosol. (S)-3-Hydroxybutanoyl-CoA:NADP+ oxidoreductase (EC 1.1.1.157, 1.1.1.36), encoded by 575605_._3_._peg_._1308.

Histidine metabolism
- H2O + Anserine <=> beta-Alanine + 1-Methylhistidine in the cytosol. beta-Alanyl-N(pai)-methyl-L-histidine hydrolase (EC 3.4.13.20, 3.4.13.5), encoded by 575605_._3_._peg_._1278.
- L-Glutamate + 5-Formiminotetrahydrofolate <=> Tetrahydrofolate + N-Formimino-L-glutamate in the cytosol. 5-Formiminotetrahydrofolate:L-glutamate N-formiminotransferase (EC 2.1.2.5), encoded by 575605_._3_._peg_._305.

Synthesis and degradation of ketone bodies
- H2O + Acetyl-CoA + Acetoacetyl-CoA => CoA + H+ + HMG-CoA in the cytosol. acetyl-CoA:acetoacetyl-CoA C-acetyltransferase (thioester-hydrolysing, carboxymethyl-forming) (EC 2.3.3.10, 4.1.3.5), encoded by 575605_._3_._peg_._507.

Phenylalanine, tyrosine and tryptophan biosynthesis
- NADP + Shikimate <=> NADPH + H+ + 3-Dehydroshikimate in the cytosol. Shikimate:NADP+ 3-oxidoreductase (EC 1.1.1.25, 1.1.1.282), encoded by 575605_._3_._peg_._1437.
- 5-Dehydroquinate => H2O + 3-Dehydroshikimate in the cytosol. 3-Dehydroquinate hydro-lyase (EC 4.2.1.10), encoded by 575605_._3_._peg_._1435.

Ether lipid metabolism
- CMP + 2 H+ + Plasmenylethanolamine <=> CDPethanolamine + 1-Alkenyl-2-acylglycerol in the cytosol. rxn07261 (EC 2.7.8.1), encoded by 575605_._3_._peg_._654.
- CDPethanolamine + 1-Alkyl-2-acylglycerol <=> CMP + 2 H+ + 1-Alkyl-2-acylglycerophosphoethanolamine in the cytosol. CDPethanolamine:1-alkyl-2-acylglycerol ethanolaminephosphotransferase (EC 2.7.8.1), encoded by 575605_._3_._peg_._654.

Lysine degradation
- 2-Oxo-6-aminocaproate => H2O + H+ + delta1-Piperideine-2-carboxylate in the cytosol. 6-Amino-2-oxohexanoate cyclation, no gene assigned.

Chloroalkane and chloroalkene degradation
- NAD + trans-3-Chloro-2-propene-1-ol <=> NADH + H+ + 3-Chloroallyl aldehyde in the cytosol. trans-3-Chloro-2-propene-1-ol:NAD+ oxidoreductase (EC 1.1.1.1), encoded by 575605_._3_._peg_._557 or 575605_._3_._peg_._558 or 575605_._3_._peg_._559 or 575605_._3_._peg_._750.
- NAD + cis-3-Chloro-2-propene-1-ol <=> NADH + H+ + cis-3-Chloroallyl aldehyde in the cytosol. cis-3-Chloro-2-propene-1-ol:NAD+ oxidoreductase (EC 1.1.1.1), encoded by 575605_._3_._peg_._557 or 575605_._3_._peg_._558 or 575605_._3_._peg_._559 or 575605_._3_._peg_._750.

Butanoate metabolism
- ACTN <=> (S)-Acetoin in the cytosol. (R)-Acetoin racemase (EC 5.1.2.4), encoded by 575605_._3_._peg_._300.

Streptomycin biosynthesis
- ATP + Streptomycin <=> ADP + Streptomycin 6-phosphate in the cytosol. ATP:streptomycin 6-phosphotransferase (EC 2.7.1.72), encoded by 575605_._3_._peg_._1145 or 575605_._3_._peg_._1146.

rubber biosynthesis
- Isopentenyldiphosphate + Farnesyldiphosphate => PPi + H+ + trans,trans,cis-Geranylgeranyl diphosphate in the cytosol. Farnesyl diphosphate:Isopentenyl diphosphate farnesyl cistransferase (EC 2.5.1.-), encoded by 575605_._3_._peg_._250.

Nitrogen metabolism
- H2O + NADP + Nitrite <=> NADPH + H+ + Nitrate in the cytosol. nitrite:NADP+ oxidoreductase (EC 1.7.1.2, 1.7.1.3), encoded by 575605_._3_._peg_._1182.

sophoraflavanone G biosynthesis
- DMAPP + Leachianone G <=> PPi + H+ + Sophoraflavanone G in the cytosol. dimethylallyl-diphosphate:leachianone-G 2''-dimethylallyltransferase (EC 2.5.1.71), encoded by 575605_._3_._peg_._588.

Naphthalene degradation
- NAD + (2-Naphthyl)methanol <=> NADH + H+ + 2-Naphthaldehyde in the cytosol. (2-naphthyl)methanol:NAD+ oxidoreductase (EC 1.1.1.1), encoded by 575605_._3_._peg_._557 or 575605_._3_._peg_._558 or 575605_._3_._peg_._559 or 575605_._3_._peg_._750.
- NAD + 1-Naphthalenemethanol <=> NADH + H+ + 1-Naphthaldehyde in the cytosol. 1-hydroxymethylnaphthalene:NAD+ oxidoreductase (EC 1.1.1.1), encoded by 575605_._3_._peg_._557 or 575605_._3_._peg_._558 or 575605_._3_._peg_._559 or 575605_._3_._peg_._750.

glycerol degradation V
- Phosphoenolpyruvate + Glycerone <=> Pyruvate + Glycerone-phosphate in the cytosol. Phosphoenolpyruvate:glycerone phosphotransferase (EC 2.7.1.121), encoded by 575605_._3_._peg_._798 or 575605_._3_._peg_._798 or 575605_._3_._peg_._797 or 575605_._3_._peg_._796.

heterolactic fermentation
- NAD + 6-Phospho-D-gluconate <=> NADH + CO2 + D-Ribulose5-phosphate in the cytosol. rxn11040 (EC 1.1.1.343, 1.1.1.44), encoded by 575605_._3_._peg_._1137.

ATP biosynthesis
- ADP [cytosol] + Phosphate [cytosol] + 4 H+ [extracellular] <=> H2O [cytosol] + ATP [cytosol] + 3 H+ [cytosol]. F(1)-ATPase (EC 3.6.3.14, 7.1.2.2), encoded by 575605_._3_._peg_._623 and 575605_._3_._peg_._624 and 575605_._3_._peg_._625 and 575605_._3_._peg_._626 and 575605_._3_._peg_._627.

D-Alanine metabolism
- L-Alanine <=> D-Alanine in the cytosol. alanine racemase (EC 5.1.1.1), encoded by 575605_._3_._peg_._938 or 575605_._3_._peg_._1401.
- ATP + 2 D-Alanine => ADP + Phosphate + H+ + Ala-Ala in the cytosol. D-AlanineD-Alanine ligase (ADP-forming) (EC 6.3.2.4), no gene assigned.

Lipopolysaccharide biosynthesis
- CTP + KDO => PPi + H+ + CMP-KDO in the cytosol. CTP:3-deoxy-D-manno-octulosonate cytidylyltransferase (EC 2.7.7.38), encoded by 575605_._3_._peg_._249.

superpathway of methylglyoxal degradation
- D-Lactate + Ubiquinone-8 => Pyruvate + Ubiquinol-8 in the cytosol. D-lactate dehydrogenase (EC 1.1.-.-, 1.1.2.4, 1.1.5.-), encoded by 575605_._3_._peg_._1094 or 575605_._3_._peg_._443.

aerobic respiration I (cytochrome c)
- NADH + H+ + Ubiquinone-8 => NAD + Ubiquinol-8 in the cytosol. dihydronicotinamide adenine dinucleotide-coenzyme Q reductase (EC 1.6.5.2, 1.6.5.3, 1.6.5.9), encoded by 575605_._3_._peg_._1310.

dibenzothiophene desulfurization
- H2O + 2'-Hydroxybiphenyl-2-sulfinate <=> Sulfite + 2-Biphenylol in the cytosol. 2'-hydroxybiphenyl-2-sulfinate sulfohydrolase (EC 3.13.1.3), encoded by 575605_._3_._peg_._1190.

Geraniol degradation
- NAD + 3-Hydroxy-5-methylhex-4-enoyl-CoA <=> NADH + H+ + 5-Methyl-3-oxo-4-hexenoyl-CoA in the cytosol. 3-hydroxy-5-methylhex-4-enoyl-CoA:NAD+ oxidoreductase (EC 1.1.1.35), encoded by 575605_._3_._peg_._1308.

Toluene degradation
- NAD + (Hydroxymethylphenyl)succinyl-CoA <=> NADH + H+ + Benzoylsuccinyl-CoA in the cytosol. (3S)-3-Hydroxyacyl-CoA:NAD+ oxidoreductase (EC 1.1.1.35), encoded by 575605_._3_._peg_._1308.

Carotenoid biosynthesis
- Violaxanthin <=> Neoxanthin in the cytosol. violaxanthin-neoxanthin isomerase (epoxide-opening) (EC 5.3.99.9), encoded by 575605_._3_._peg_._866 or 575605_._3_._peg_._999.
- 9'-cis-Neoxanthin <=> 9-cis-Violaxanthin in the cytosol. violaxanthin-neoxanthin isomerase (epoxide-opening) (EC 5.3.99.9), encoded by 575605_._3_._peg_._866 or 575605_._3_._peg_._999.

Cyanoamino acid metabolism
- (Z)-Phenylacetaldehyde oxime <=> H2O + Benzyl cyanide in the cytosol. (Z)-phenylacetaldehyde-oxime hydro-lyase (EC 4.99.1.7), encoded by 575605_._3_._peg_._938.

Metabolism of xenobiotics by cytochrome P450
- NADH + H+ + Chloral hydrate <=> H2O + NAD + Trichloroethanol in the cytosol. Trichloroethanol:NAD+ oxidoreductase (EC 1.1.1.1), encoded by 575605_._3_._peg_._557 or 575605_._3_._peg_._558 or 575605_._3_._peg_._559 or 575605_._3_._peg_._750.

Glycerolipid metabolism
- ATP + Glycerol <=> ADP + H+ + Glycerol-3-phosphate in the cytosol. ATP:glycerol 3-phosphotransferase (EC 2.7.1.30), encoded by 575605_._3_._peg_._1187.
- NAD + Glycerol <=> NADH + H+ + D-Glyceraldehyde in the cytosol. Glycerol:NAD+ oxidoreductase (EC 1.1.1.-, 1.1.1.1, 1.1.1.21), encoded by 575605_._3_._peg_._557 or 575605_._3_._peg_._558 or 575605_._3_._peg_._559 or 575605_._3_._peg_._750.

Ascorbate and aldarate metabolism
- Phosphate + H+ + GDP-L-galactose <=> GDP + L-Galactose 1-phosphate in the cytosol. rxn07493 (EC 2.7.7.-, 2.7.7.69), encoded by 575605_._3_._peg_._71.

Glycosphingolipid biosynthesis - ganglio series
- CMP-N-acetylneuraminate + GM3 <=> CMP + H+ + GD3 in the cytosol. CMP-N-acetylneuraminate:alpha-N-acetylneuraminyl-2,3-beta-D-galactoside alpha-2,8-N-acetylneuraminyltransferase (EC 2.4.99.8), encoded by 575605_._3_._peg_._312.

vicianin bioactivation
- Mandelonitrile + Vicianose <=> H2O + (R)-Vicianin in the cytosol. rxn02604 (EC 3.2.1.119), encoded by 575605_._3_._peg_._1447.

Drug metabolism - other enzymes
- H2O + H+ + 5'-Deoxy-5-fluorocytidine <=> NH3 + Doxifluridine in the cytosol. 5'-deoxy-5-fluorocytidine aminohydrolase (EC 3.5.4.5), encoded by 575605_._3_._peg_._315.

C5-Branched dibasic acid metabolism
- CO2 + 2-Oxobutyrate <=> H+ + Methyloxaloacetate in the cytosol. methyloxaloacetate carboxy-lyase (2-oxobutanoate-forming) (EC 4.1.1.3), encoded by 575605_._3_._peg_._150.
- L-Citramalyl-CoA <=> H2O + Itaconyl-CoA in the cytosol. (3S)-citramalyl-CoA hydro-lyase (itaconyl-CoA-forming) (EC 4.2.1.56), encoded by 575605_._3_._peg_._769.

Tyrosine metabolism
- O2 + 2 p-hydroxyphenylpyruvate <=> 2 CO2 + 2 4-Hydroxyphenylacetate in the cytosol. 4-Hydroxyphenylpyruvate:oxygen oxidoreductase (decarboxylating) (EC 1.2.3.13), encoded by 575605_._3_._peg_._1135.
- NAD + 3,4-Dihydroxyphenylethyleneglycol <=> NADH + H+ + 3,4-Dihydroxymandelaldehyde in the cytosol. 3,4-Dihydroxyphenylethyleneglycol:NAD+ oxidoreductase (EC 1.1.1.1), encoded by 575605_._3_._peg_._557 or 575605_._3_._peg_._558 or 575605_._3_._peg_._559 or 575605_._3_._peg_._750.

sedoheptulose bisphosphate bypass
- ATP + Sedoheptulose7-phosphate <=> ADP + H+ + Sedoheptulose 1,7-bisphosphate in the cytosol. ATP:Sedoheptulose 7-phosphate 1-phosphotransferase (EC 2.7.1.11), encoded by 575605_._3_._peg_._726 or (575605_._3_._peg_._1145 or 575605_._3_._peg_._1146).

Glyoxylate and dicarboxylate metabolism
- H+ + Hydroxypyruvate <=> CO2 + Glycolaldehyde in the cytosol. hydroxypyruvate carboxy-lyase (glycolaldehyde-forming) (EC 4.1.1.40), encoded by 575605_._3_._peg_._673 or 575605_._3_._peg_._674.

pentose phosphate pathway (oxidative branch) I
- NADP + D-glucose-6-phosphate <=> NADPH + H+ + 6-phospho-D-glucono-1-5-lactone in the cytosol. D-glucose-6-phosphate:NADP+ 1-oxidoreductase (EC 1.1.1.363, 1.1.1.49), encoded by 575605_._3_._peg_._1261.

Folate biosynthesis
- ATP + L-Glutamate + Dihydropteroate => ADP + Phosphate + H+ + Dihydrofolate in the cytosol. 7,8-dihydropteroate:L-glutamate ligase (ADP-forming) (EC 6.3.2.12, 6.3.2.17), encoded by 575605_._3_._peg_._642 and 575605_._3_._peg_._642.
- ATP + L-Glutamate + Tetrahydrofolate => ADP + Phosphate + H+ + THF-L-glutamate in the cytosol. Tetrahydrofolate:L-glutamate gamma-ligase (ADP-forming) (EC 6.3.2.17), encoded by 575605_._3_._peg_._642 and 575605_._3_._peg_._642.

superpathway of pentose and pentitol degradation
- D-Arabinonate <=> H2O + 2-Dehydro-3-deoxy-D-xylonate in the cytosol. D-Arabinonate hydro-lyase (EC 4.2.1.5), encoded by 575605_._3_._peg_._991.

L-isoleucine degradation I
- NAD + CoA + 3MOP => NADH + CO2 + 2-Methylbutyryl-CoA in the cytosol. (S)-3-methyl-2-oxopentanoate:NAD+ 2-oxidoreductase (CoA-methylbutanoylating) (EC 1.2.1.-, 1.2.1.25), no gene assigned.

Fatty acid biosynthesis
- CoA + CO2 + Acetoacetyl-ACP => Acetyl-CoA + Malonyl-acyl-carrierprotein- in the cytosol. FabH (EC 2.3.1.180), no gene assigned.
- ocdca + ACP => H2O + Octadecanoyl-ACP in the cytosol. fatty-acyl-ACP hydrolase (EC 3.1.2.14), no gene assigned.

Valine, leucine and isoleucine biosynthesis
- H2O + NAD + L-Isoleucine => NADH + NH3 + H+ + 3MOP in the cytosol. L-Isoleucine:NAD+ oxidoreductase(deaminating) (EC 1.4.1.9), no gene assigned.

enterobacterial common antigen biosynthesis
- UDP-N-acetylglucosamine + Undecaprenylphosphate => UMP + Undecaprenyl diphospho N-acetyl-glucosamine in the cytosol. UDP-N-acetyl-D-glucosamine:undecaprenyl-phosphate N-acetyl-D-glucosamine phosphotransferase (EC 2.7.8.33), no gene assigned.

superpathway of chorismate metabolism
- 1-4-Dihydroxy-2-naphthoate + Farnesylfarnesylgeraniol => CO2 + PPi + 2-Demethylmenaquinol 8 in the cytosol. 1,4-dihydroxy-2-naphthoate octaprenyltransferase (EC 2.5.1.74), no gene assigned.

L-leucine degradation I
- NAD + CoA + 4MOP => NADH + CO2 + Isovaleryl-CoA in the cytosol. 4-methyl-2-oxopentanoate:NAD+ oxidoreductase (CoA-mehtylpropanoylating) (EC 1.2.1.25), no gene assigned.